Mismatch repair - Francisella philomiragia subsp. philomiragia ATCC 25015 O#319L
KEGG pathway fpt03430
Organism: Francisella philomiragia subsp. philomiragia ATCC 25015 O#319L (Prokaryotes > Bacteria > other Gammaproteobacteria > Francisella)
The steps and any description are KEGG's general ones. This genome's genes are matched to them by orthology.
Class: Genetic Information Processing > Replication and repair

Genes
  mutS (BZ13_893): DNA mismatch repair protein MutS [K03555]
  mutL (BZ13_1810): DNA mismatch repair MutL family protein [K03572]
  BZ13_323: hypothetical protein [K03657; EC 5.6.2.4]
  BZ13_17: hypothetical protein [K01141; EC 3.1.11.1]
  BZ13_31: OB-fold nucleic acid binding domain protein [K03601; EC 3.1.11.6]
  BZ13_33: hypothetical protein [K03602; EC 3.1.11.6]
  recJ (BZ13_1803): single-stranded-DNA-specific exonuclease RecJ [K07462; EC 3.1.-.-]
  ssb (BZ13_1324): single-stranded DNA-binding family protein [K03111]
  dnaE (BZ13_1714): DNA polymerase III, alpha subunit [K02337; EC 2.7.7.7]
  dnaN (BZ13_1223): DNA polymerase III, beta subunit [K02338; EC 2.7.7.7]
  dnaX (BZ13_1366): DNA polymerase III, subunit gamma and tau [K02343; EC 2.7.7.7]
  holA (BZ13_1375): DNA polymerase III, delta subunit [K02340; EC 2.7.7.7]
  BZ13_1784: hypothetical protein [K02341; EC 2.7.7.7]
  dnaQ (BZ13_358): DNA polymerase III, epsilon subunit [K02342; EC 2.7.7.7]
  BZ13_1409: DNA polymerase III chi subunit, HolC family protein [K02339; EC 2.7.7.7]
  ligA (BZ13_660): DNA ligase, NAD-dependent [K01972; EC 6.5.1.2]
